Cardiolipin Biosynthesis CL(a-13:0/i-18:0/i-16:0/i-15:0) (SMP0047378, PW048284)

Organism: Homo sapiens
Category: Disease

Description:
Cardiolipin (CL) is an important component of the inner mitochondrial membrane where it constitutes about 20% of the total lipid composition. It is essential for the optimal function of numerous enzymes that are involved in mitochondrial energy metabolism. (Wikipedia) Cardiolipin biosynthesis occurs mainly in the mitochondria, but there also exists an alternative synthesis route for CDP-diacylglycerol that takes place in the endoplasmic reticulum. This second route may supplement this pathway. All membrane-localized enzymes are coloured dark green in the image. First, dihydroxyacetone phosphate (or glycerone phosphate) from glycolysis is used by the cytosolic enzyme glycerol-3-phosphate dehydrogenase [NAD(+)] to synthesize sn-glycerol 3-phosphate. Second, the mitochondrial outer membrane enzyme glycerol-3-phosphate acyltransferase esterifies an acyl-group to the sn-1 position of sn-glycerol 3-phosphate to form 1-acyl-sn-glycerol 3-phosphate (lysophosphatidic acid or LPA). Third, the enzyme 1-acyl-sn-glycerol-3-phosphate acyltransferase converts LPA into phosphatidic acid (PA or 1,2-diacyl-sn-glycerol 3-phosphate) by esterifying an acyl-group to the sn-2 position of the glycerol backbone. PA is then transferred to the inner mitochondrial membrane to continue cardiolipin synthesis. Fourth, magnesium-dependent phosphatidate cytidylyltransferase catalyzes the conversion of PA into CDP-diacylglycerol. Fifth, CDP-diacylglycerol--glycerol-3-phosphate 3-phosphatidyltransferase synthesizes phosphatidylglycerophosphate (PGP). Sixth, phosphatidylglycerophosphatase and protein-tyrosine phosphatase dephosphorylates PGP to form phosphatidylglycerol (PG). Last, cardiolipin synthase catalyzes the synthesis of cardiolipin by transferring a phosphatidyl group from a second CDP-diacylglycerol to PG. It requires a divalent metal cation cofactor. Newly synthesized cardiolipins undergo remodeling, a process carried out by the enzyme tafazzin. A mutated tafazzin gene disrupts this post-synthetic remodeling and causes Barth syndrome (BTHS), an X-linked human disease (PMID: 16973164). BTHS patients seem to lack acyl specificity and consequently, many potential cardiolipin species can exist (PMID: 16226238).

Reactions:
1. NADH + Dihydroxyacetone phosphate + Hydrogen Ion => NAD + Glycerol 3-phosphate; enzyme: Glycerol-3-phosphate dehydrogenase [NAD(+)], cytoplasmic (GPD1)
2. Anteisotridecanoyl-CoA + Glycerol 3-phosphate => Coenzyme A + LPA(a-13:0/0:0); enzyme: Glycerol-3-phosphate acyltransferase 1, mitochondrial (GPAM)
3. Isooctadecanoyl-CoA + LPA(a-13:0/0:0) => Coenzyme A + PA(a-13:0/i-18:0); enzyme: 1-acyl-sn-glycerol-3-phosphate acyltransferase epsilon (AGPAT5)
4. Cytidine triphosphate + PA(a-13:0/i-18:0) => CDP-DG(a-13:0/i-18:0) + Pyrophosphate; enzyme: Phosphatidate cytidylyltransferase 2 (CDS2); EC 2.7.7.41
5. CDP-DG(a-13:0/i-18:0) + Glycerol 3-phosphate => Cytidine monophosphate + PGP(a-13:0/i-18:0); enzyme: CDP-diacylglycerol--glycerol-3-phosphate 3-phosphatidyltransferase, mitochondrial (PGS1); EC 2.7.8.5
6. Water + PGP(a-13:0/i-18:0) => PG(a-13:0/i-18:0) + Phosphate; enzyme: Phosphatidylglycerophosphatase and protein-tyrosine phosphatase 1 (PTPMT1)
7. PG(a-13:0/i-18:0) + CDP-DG(i-16:0/i-15:0) => Cytidine monophosphate + CL(a-13:0/i-18:0/i-16:0/i-15:0); enzyme: Cardiolipin synthase (CRLS1)

Linked pathways:
Glycolysis via Dihydroxyacetone phosphate

Proteins:
Phosphatidate cytidylyltransferase 2 (CDS2, O95674); Cardiolipin synthase (CRLS1, Q9UJA2); CDP-diacylglycerol--glycerol-3-phosphate 3-phosphatidyltransferase, mitochondrial (PGS1, Q32NB8); Glycerol-3-phosphate acyltransferase 1, mitochondrial (GPAM, Q9HCL2); Glycerol-3-phosphate dehydrogenase [NAD(+)], cytoplasmic (GPD1, P21695); Phosphatidylglycerophosphatase and protein-tyrosine phosphatase 1 (PTPMT1, Q8WUK0); 1-acyl-sn-glycerol-3-phosphate acyltransferase epsilon (AGPAT5, Q9NUQ2)

Metabolites:
Anteisotridecanoyl-CoA; CDP-DG(a-13:0/i-18:0); CDP-DG(i-16:0/i-15:0); CL(a-13:0/i-18:0/i-16:0/i-15:0); Coenzyme A; Cytidine monophosphate; Cytidine triphosphate; Dihydroxyacetone phosphate; Glycerol 3-phosphate; Hydrogen Ion; Isooctadecanoyl-CoA; LPA(a-13:0/0:0); NAD; NADH; PA(a-13:0/i-18:0); PG(a-13:0/i-18:0); PGP(a-13:0/i-18:0); Phosphate; Pyrophosphate; Water

References:
PMID 16678169, PMID 21173190, PMID 22409430, PMID 18238778, PMID 16460752, PMID 24549054, PMID 7772607, PMID 14702039, PMID 17974005